Taurine and hypotaurine metabolism in Streptosporangium roseum DSM 43021
Subsystem of KBase model GCF_000024865.1, a genome-scale metabolic model of Streptosporangium roseum DSM 43021. It holds 3 reactions and 6 genes.
The model file names no subsystems; reactions are grouped by the subsystem or pathway that their identifiers have in BiGG, VMH, KEGG or MetaCyc, so a group may be only a fragment of its pathway.

- ATP + Acetate ⇌ ADP + Acetylphosphate in the cytosol. ATP:acetate phosphotransferase (EC 2.7.2.1, 2.7.2.15), encoded by SROS_RS38410 and SROS_RS36360.
- Phosphate + Acetyl-CoA ⇌ CoA + Acetylphosphate in the cytosol. acetyl-CoA:phosphate acetyltransferase (EC 2.3.1.8), encoded by SROS_RS38415.
- O2 + 2-Oxoglutarate + Taurine → CO2 + Succinate + Sulfite + Aminoacetaldehyde in the cytosol. Taurine, 2-oxoglutarate:O2 oxidoreductase (sulfite-forming) (EC 1.14.11.17), encoded by SROS_RS17800 and SROS_RS19265 and SROS_RS34115.